Methylocystis_spSB2 (SergioBordel/ModelsMethanotrophs): Geraniol degradation
Organism: an organism or community that the file does not name
4 reactions and 2 genes.
The model file names no subsystems; reactions are grouped by the subsystem or pathway that their identifiers have in BiGG, VMH, KEGG or MetaCyc, so a group may be only a fragment of its pathway.

1. rxn07875, EC 1.2.1.-, 1.2.1.86
   H2O + NAD + Geranial <=> NADH + 2 H+ + Geranic acid  (cytosol_0)

2. rxn07876, EC 1.2.1.-
   H2O + NAD + (R)-(+)-Citronellal <=> NADH + 2 H+ + Citronellate  (cytosol_0)
   Genes: 6666666.375241.peg.1265

3. rxn07885, EC 1.2.1.-
   H2O + NAD + (S)-(-)-Citronellal <=> NADH + 2 H+ + Citronellate  (cytosol_0)

4. 3-hydroxy-5-methylhex-4-enoyl-CoA:NAD+ oxidoreductase, EC 1.1.1.35
   NAD + 3-Hydroxy-5-methylhex-4-enoyl-CoA <=> NADH + H+ + 5-Methyl-3-oxo-4-hexenoyl-CoA  (cytosol_0)
   Genes: 6666666.375241.peg.801